One subsystem of Path2Models BMID000000141904, a genome-scale metabolic model of Ketogulonicigenium vulgare (strain Y25): 7 reactions and 4 genes.
The model assigns no subsystems; reactions are grouped by the KEGG pathway of their KEGG reaction, so a group may be only a fragment of its pathway. Arrows are two-way because the pipeline did not curate directions.

- H2O + trans-3-Chloroallyl aldehyde <=> 2 H(+) + 3-chloroacrylate in the intracellular. R05237 (EC 1.2.1.3), encoded by EIO_2321 or EIO_2382.
- H2O + cis-3-Chloroallyl aldehyde <=> 2 H(+) + cis-3-Chloroacrylic acid in the intracellular. R05238 (EC 1.2.1.3), encoded by EIO_2321 or EIO_2382.
- H(+) + NADH(2-) + trans-3-Chloroallyl aldehyde <=> 3-chloroprop-2-en-1-ol + NAD(+) in the intracellular. trans-3-Chloro-2-propene-1-ol:NAD+ oxidoreductase (EC 1.1.1.1), encoded by EIO_0283.
- H(+) + NADH(2-) + cis-3-Chloroallyl aldehyde <=> cis-3-chloroprop-2-en-1-ol + NAD(+) in the intracellular. cis-3-chloro-2-propene-1-ol:NAD+ oxidoreductase (EC 1.1.1.1), encoded by EIO_0283.
- 2 H(+) + NADH(2-) + chloroacetate <=> chloroacetaldehyde + H2O + NAD(+) in the intracellular. Chloroacetaldehyde:NAD+ oxidoreductase (EC 1.2.1.-, 1.2.1.3), encoded by EIO_2321 or EIO_2382.
- 4 H(+) + 3 Cl(-) + glyoxylate + NAD(+) <=> H(+) + NADH(2-) + trichloroethene + H2O + dioxygen in the intracellular. toluene dioxygenase (EC 1.14.12.11), encoded by EIO_0493.
- 5 H(+) + 2 formate + 3 Cl(-) + NAD(+) <=> H(+) + NADH(2-) + trichloroethene + 2 H2O + dioxygen in the intracellular. toluene dioxygenase (EC 1.14.12.11), encoded by EIO_0493.

Genes: EIO_0283, EIO_2321, EIO_2382, EIO_0493

Subsystem: Chloroalkane and chloroalkene degradation